One subsystem of Automatically generated from KEGG database (eljungqvist/eciGEL), a genome-scale metabolic model of an organism or community that the file does not name: 4 reactions and 1 gene.

- ATP + Formate + Tetrahydrofolate + 0.00420156 prot_AKU25714.1 → ADP + Orthophosphate + 10-Formyltetrahydrofolate in the cytosol. Formate:tetrahydrofolate ligase (ADP-forming) (EC 6.3.4.3), encoded by IB49_03775. Included by getKEGGModelForOrganism (using HMMs)
- NADP+ + 5,10-Methylenetetrahydrofolate + 0.256606 prot_AKU25714.1 → NADPH + 5,10-Methenyltetrahydrofolate in the cytosol. 5,10-methylenetetrahydrofolate:NADP+ oxidoreductase (EC 1.5.1.5), encoded by IB49_03775. Included by getKEGGModelForOrganism (using HMMs)
- NADPH + 5,10-Methenyltetrahydrofolate + 0.561508 prot_AKU25714.1 → NADP+ + 5,10-Methylenetetrahydrofolate in the cytosol. 5,10-methylenetetrahydrofolate:NADP+ oxidoreductase (reversible) (EC 1.5.1.5), encoded by IB49_03775. Included by getKEGGModelForOrganism (using HMMs)
- H2O + 5,10-Methenyltetrahydrofolate + 1.54403 prot_AKU25714.1 → H+ + 10-Formyltetrahydrofolate in the cytosol. 5,10-Methenyltetrahydrofolate 5-hydrolase (decyclizing) (EC 3.5.4.9), encoded by IB49_03775. Included by getKEGGModelForOrganism (using HMMs)

Subsystem: One carbon pool by folate, Carbon fixation pathways in prokaryotes